A KEGG organism pathway
Organism: Papaver somniferum (opium poppy) (Eukaryotes > Plants > Eudicots > Poppy family) (part 5 of 7)
Projected from a reference pathway through KEGG orthologs, so not all of it need apply to this organism.

Further reactions:
* Coniferyl alcohol <=> Guaiacyl lignin (R02596, EC 1.11.1.7). Catalysed by peroxidase: 113271527, 113272373, 113272639, 113273358, 113273402, 113273756, 113273770, 113274167, 113274168, 113274285, 113274740, 113276361, 113277505, 113277888, 113277889, 113277997, 113278210, 113278465, 113278492, 113279272, 113279576, 113279716, 113281195, 113281463, 113282663, 113282759, 113283461, 113283462, 113283463, 113283758, 113284327, 113285741, 113286420, 113286444, 113286759, 113287857, 113287935, 113288702, 113288987, 113291226, 113292585, 113292749, 113292816, 113292890, 113292898, 113293099, 113293128, 113293130, 113293411, 113293417, 113295524, 113295973, 113297980, 113299281, 113299807, 113300138, 113300614, 113302497, 113302568, 113303608, 113303662, 113303722, 113304295, 113304374, 113304738, 113304968, 113305003, 113305397, 113306175, 113306216, 113306718, 113306874, 113307952, 113308243, 113309947, 113310758, 113310759, 113310769, 113311450, 113312081, 113313764, 113313912, 113314110, 113314258, 113315211, 113315515, 113317226, 113317255, 113317320, 113317592, 113317634, 113318116, 113318852, 113319624, 113319645, 113320406, 113320568, 113320569, 113320663, 113321022, 113321023, 113321219, 113322358, 113322360, 113322361, 113322362, 113322363, 113322421, 113322422, 113322424, 113322425, 113323081, 113323101, 113323102, 113323113, 113324162, 113325075, 113326561, 113329634, 113330153, 113330431, 113330699, 113331183, 113331195, 113331421, 113332124, 113332567, 113332801, 113333466, 113333958, 113334017, 113334042, 113334123, 113334209, 113334365, 113334452, 113335618, 113338068, 113339075, 113339968, 113340251, 113340300, 113340924, 113341731, 113342478, 113343623, 113345365, 113345456, 113347500, 113347696, 113348280, 113348405, 113351909, 113352109, 113352237, 113352631, 113353052, 113353079, 113353128, 113353147, 113353172, 113353194, 113353546, 113353792, 113353860, 113354422, 113355498, 113355792, 113356646, 113357211, 113357796, 113357801, 113358095, 113358510, 113359093, 113360954, 113360955, 113360957, 113360958, 113361011, 113361174, 113361183, 113361190, 113361403, 113361404, 113361596, 113361700, 113361730, 113361985, 113361987, 113362069, 113362127, 113362128; peroxiredoxin 6: 113332656, 113335174, 113352994.
* Coniferyl alcohol <=> 5-Hydroxyconiferyl alcohol. Coniferyl alcohol + NADPH + H+ + Oxygen <=> 5-Hydroxyconiferyl alcohol + NADP+ + H2O (R06573, EC 1.14.13.-). Catalysed by ferulate-5-hydroxylase: 113288769, 113289461, 113355933.
* Caffeic aldehyde <=> Coniferyl aldehyde. Caffeic aldehyde + S-Adenosyl-L-methionine <=> Coniferyl aldehyde + S-Adenosyl-L-homocysteine (R06574, EC 2.1.1.68). Catalysed by caffeic acid 3-O-methyltransferase / acetylserotonin O-methyltransferase / flavone 3'-O-methyltransferase: 113286544, 113288498, 113326813, 113332502, 113341805, 113346262, 113346520.
* Coniferyl aldehyde <=> Ferulate. Coniferyl aldehyde + H2O + NAD+ <=> Ferulate + NADH + H+ (R05700, EC 1.2.1.68). Catalysed by coniferyl-aldehyde dehydrogenase: 113348310, 113348311, 113349051, 113349052.
* Coniferyl aldehyde <=> Ferulate. Coniferyl aldehyde + H2O + NADP+ <=> Ferulate + NADPH + H+ (R05701, EC 1.2.1.68). Catalysed by coniferyl-aldehyde dehydrogenase: 113348310, 113348311, 113349051, 113349052.
* 4-Coumaryl alcohol <=> 4-Hydroxycinnamyl alcohol 4-D-glucoside. UDP-glucose + 4-Coumaryl alcohol <=> UDP + 4-Hydroxycinnamyl alcohol 4-D-glucoside (R04005, EC 2.4.1.111). Catalysed by coniferyl-alcohol glucosyltransferase: 113330715.
* 4-Coumaryl alcohol <=> p-Hydroxyphenyl lignin (R04007, EC 1.11.1.7). Catalysed by peroxidase: 113271527, 113272373, 113272639, 113273358, 113273402, 113273756, 113273770, 113274167, 113274168, 113274285, 113274740, 113276361, 113277505, 113277888, 113277889, 113277997, 113278210, 113278465, 113278492, 113279272, 113279576, 113279716, 113281195, 113281463, 113282663, 113282759, 113283461, 113283462, 113283463, 113283758, 113284327, 113285741, 113286420, 113286444, 113286759, 113287857, 113287935, 113288702, 113288987, 113291226, 113292585, 113292749, 113292816, 113292890, 113292898, 113293099, 113293128, 113293130, 113293411, 113293417, 113295524, 113295973, 113297980, 113299281, 113299807, 113300138, 113300614, 113302497, 113302568, 113303608, 113303662, 113303722, 113304295, 113304374, 113304738, 113304968, 113305003, 113305397, 113306175, 113306216, 113306718, 113306874, 113307952, 113308243, 113309947, 113310758, 113310759, 113310769, 113311450, 113312081, 113313764, 113313912, 113314110, 113314258, 113315211, 113315515, 113317226, 113317255, 113317320, 113317592, 113317634, 113318116, 113318852, 113319624, 113319645, 113320406, 113320568, 113320569, 113320663, 113321022, 113321023, 113321219, 113322358, 113322360, 113322361, 113322362, 113322363, 113322421, 113322422, 113322424, 113322425, 113323081, 113323101, 113323102, 113323113, 113324162, 113325075, 113326561, 113329634, 113330153, 113330431, 113330699, 113331183, 113331195, 113331421, 113332124, 113332567, 113332801, 113333466, 113333958, 113334017, 113334042, 113334123, 113334209, 113334365, 113334452, 113335618, 113338068, 113339075, 113339968, 113340251, 113340300, 113340924, 113341731, 113342478, 113343623, 113345365, 113345456, 113347500, 113347696, 113348280, 113348405, 113351909, 113352109, 113352237, 113352631, 113353052, 113353079, 113353128, 113353147, 113353172, 113353194, 113353546, 113353792, 113353860, 113354422, 113355498, 113355792, 113356646, 113357211, 113357796, 113357801, 113358095, 113358510, 113359093, 113360954, 113360955, 113360957, 113360958, 113361011, 113361174, 113361183, 113361190, 113361403, 113361404, 113361596, 113361700, 113361730, 113361985, 113361987, 113362069, 113362127, 113362128; peroxiredoxin 6: 113332656, 113335174, 113352994.
* 5-O-Caffeoylshikimic acid <=> Caffeate. 5-O-Caffeoylshikimic acid + H2O <=> Caffeate + Shikimate (R10701, EC 3.1.1.-). Catalysed by caffeoylshikimate esterase: 113271403, 113275588, 113281328, 113282032, 113304020, 113322649, 113345418, 113355157.
* Sinapoyl aldehyde <=> Sinapoyl-CoA. Sinapoyl aldehyde + CoA + NADP+ <=> Sinapoyl-CoA + NADPH + H+ (R02220, EC 1.2.1.44). Catalysed by cinnamoyl-CoA reductase: 113283417, 113310297, 113310538, 113315025, 113321830, 113329997, 113330151, 113356608.
* Sinapoyl aldehyde <=> Sinapate. Sinapoyl aldehyde + NAD+ + H2O <=> Sinapate + NADH + H+ (R07441, EC 1.2.1.68). Catalysed by coniferyl-aldehyde dehydrogenase: 113348310, 113348311, 113349051, 113349052.
* Sinapoyl aldehyde <=> Sinapate. Sinapoyl aldehyde + NADP+ + H2O <=> Sinapate + NADPH + H+ (R07442, EC 1.2.1.68). Catalysed by coniferyl-aldehyde dehydrogenase: 113348310, 113348311, 113349051, 113349052.
* Geranylgeranyl diphosphate <=> Phytyl diphosphate. Geranylgeranyl diphosphate + 3 H+ + 3 NADPH <=> Phytyl diphosphate + 3 NADP+ (R02063, EC 1.3.1.83). Catalysed by geranylgeranyl diphosphate/geranylgeranyl-bacteriochlorophyllide a reductase: 113280589, 113303555, 113317764, 113333991.
* Geranylgeranyl diphosphate <=> all-trans-Nonaprenyl diphosphate. Geranylgeranyl diphosphate + 5 Isopentenyl diphosphate <=> all-trans-Nonaprenyl diphosphate + 5 Diphosphate (R09251, EC 2.5.1.85). Catalysed by all-trans-nonaprenyl-diphosphate synthase: 113287425, 113295653.
* ent-7alpha-Hydroxykaur-16-en-19-oic acid <=> 6beta,7beta-Dihydroxykaurenoic acid. ent-7alpha-Hydroxykaur-16-en-19-oic acid + [Reduced NADPH---hemoprotein reductase] + Oxygen <=> 6beta,7beta-Dihydroxykaurenoic acid + [Oxidized NADPH---hemoprotein reductase] + H2O (R06296, EC 1.14.14.107). Catalysed by ent-kaurenoic acid monooxygenase: 113348949.
* Isocorypalmine <=> Columbamine. Isocorypalmine + 2 Oxygen <=> Columbamine + 2 Hydrogen peroxide (R03722, EC 1.3.3.8). Catalysed by tetrahydroprotoberberine oxidase / dihydrobenzophenanthridine oxidase: 113274966, 113303200.
* Tetrahydropalmatine <=> Hydrogen peroxide. Tetrahydropalmatine + 2 Oxygen + H+ <=> Palmatine + 2 Hydrogen peroxide (R08795, EC 1.3.3.8). Catalysed by tetrahydroprotoberberine oxidase / dihydrobenzophenanthridine oxidase: 113274966, 113303200.
* (S)-Canadine <=> Berberine. (S)-Canadine + 2 Oxygen + H+ <=> Berberine + 2 Hydrogen peroxide (R02880, EC 1.3.3.8). Catalysed by tetrahydroprotoberberine oxidase / dihydrobenzophenanthridine oxidase: 113274966, 113303200.
* (S)-cis-N-Methylcanadine <=> Allocryptopine. (S)-cis-N-Methylcanadine + [Reduced NADPH---hemoprotein reductase] + Oxygen <=> Allocryptopine + [Oxidized NADPH---hemoprotein reductase] + H2O (R03842, EC 1.14.14.97). Catalysed by methyltetrahydroprotoberberine 14-monooxygenase: 113322770.
* 4'-O-Desmethyl-3-O-acetylpapaveroxine <=> 4'-O-Desmethylpapaveroxine. 4'-O-Desmethyl-3-O-acetylpapaveroxine + H2O <=> 4'-O-Desmethylpapaveroxine + Acetate (R11694, EC 3.1.1.105). Catalysed by 3-O-acetylpapaveroxine carboxylesterase: 113322812, 113323289.
* all-trans-Neurosporene <=> beta-Zeacarotene (R04801, EC 5.5.1.19). Catalysed by lycopene beta-cyclase: 113274665, 113304188.
* Dimethylallyl diphosphate <=> tRNA containing 6-isopentenyladenosine. Dimethylallyl diphosphate + tRNA adenine <=> Diphosphate + tRNA containing 6-isopentenyladenosine (R01122, EC 2.5.1.75). Catalysed by tRNA dimethylallyltransferase: 113297075, 113302259, 113322560, 113337573.
* cis-Zeatin <=> O-beta-D-Glucopyranosyl-cis-zeatin. UDP-glucose + cis-Zeatin <=> UDP + O-beta-D-Glucopyranosyl-cis-zeatin (R07260, EC 2.4.1.215). Catalysed by cis-zeatin O-glucosyltransferase: 113295452, 113309320, 113315010, 113318747, 113322270, 113324464, 113341669, 113360673.
* Dimethylallyl diphosphate <=> N6-(delta2-Isopentenyl)-adenosine 5'-monophosphate. Dimethylallyl diphosphate + AMP <=> Diphosphate + N6-(delta2-Isopentenyl)-adenosine 5'-monophosphate (R04038, EC 2.5.1.27). Catalysed by adenylate dimethylallyltransferase (cytokinin synthase): 113294472, 113319460, 113328032, 113345142, 113354350, 113355300.
* N6-(delta2-Isopentenyl)-adenosine 5'-monophosphate <=> trans-Zeatin riboside monophosphate. N6-(delta2-Isopentenyl)-adenosine 5'-monophosphate + [Reduced NADPH---hemoprotein reductase] + Oxygen <=> trans-Zeatin riboside monophosphate + [Oxidized NADPH---hemoprotein reductase] + H2O (R08055). Catalysed by cytokinin trans-hydroxylase: 113273900, 113277552.
* Dihydrozeatin <=> Dihydrozeatin-O-glucoside. Dihydrozeatin + UDP-glucose <=> Dihydrozeatin-O-glucoside + UDP (R08076, EC 2.4.1.-). Catalysed by UDP-glucosyltransferase 73C: 113298720, 113347936, 113352239.
* N6-(Delta2-Isopentenyl)-adenine <=> Adenine. N6-(Delta2-Isopentenyl)-adenine + H2O + Acceptor <=> Adenine + 3-Methyl-2-butenal + Reduced acceptor (R05708, EC 1.5.99.12). Catalysed by cytokinin dehydrogenase: 113298257, 113303265, 113335746, 113347449, 113347647, 113347832, 113352879, 113357260.
* Dimethylallyl diphosphate <=> Isopentenyladenosine-5'-triphosphate. Dimethylallyl diphosphate + ATP <=> Isopentenyladenosine-5'-triphosphate + Diphosphate (R08051, EC 2.5.1.112). Catalysed by adenylate dimethylallyltransferase (cytokinin synthase): 113294472, 113319460, 113328032, 113345142, 113354350, 113355300.
* Isopentenyladenosine-5'-triphosphate <=> trans-Zeatin riboside triphosphate. Isopentenyladenosine-5'-triphosphate + [Reduced NADPH---hemoprotein reductase] + Oxygen <=> trans-Zeatin riboside triphosphate + [Oxidized NADPH---hemoprotein reductase] + H2O (R08053). Catalysed by cytokinin trans-hydroxylase: 113273900, 113277552.
* Dimethylallyl diphosphate <=> Isoprene. Dimethylallyl diphosphate <=> Isoprene + Diphosphate (R08199, EC 4.2.3.27). Catalysed by isoprene synthase: 113320214, 113323354, 113325331, 113344198, 113358522.
* Dimethylallyl diphosphate <=> 1-Hydroxy-2-methyl-2-butenyl 4-diphosphate. Dimethylallyl diphosphate + 2 Oxidized ferredoxin + H2O <=> 1-Hydroxy-2-methyl-2-butenyl 4-diphosphate + 2 Reduced ferredoxin + 2 H+ (R08210, EC 1.17.7.4). Catalysed by 4-hydroxy-3-methylbut-2-en-1-yl diphosphate reductase: 113330580, 113357100.
* Menaquinone <=> Menaquinol. Menaquinone + H+ + NADH <=> Menaquinol + NAD+ (R02964, EC 1.6.5.2). Catalysed by NAD(P)H dehydrogenase (quinone): 113287793, 113305330, 113309791, 113330546, 113337231, 113353224, 113357075, 113357533.
* Phylloquinol <=> Phylloquinone. Phylloquinone + NADH + H+ <=> Phylloquinol + NAD+ (R03816, EC 1.6.5.2). Catalysed by NAD(P)H dehydrogenase (quinone): 113287793, 113305330, 113309791, 113330546, 113337231, 113353224, 113357075, 113357533.
* L-Glutamate <=> 2-Oxoglutarate. 2 L-Glutamate + NAD+ <=> L-Glutamine + 2-Oxoglutarate + NADH + H+ (R00093, EC 1.4.1.14). Catalysed by glutamate synthase (NADH): 113299164, 113358466.
* 2-Oxoglutarate <=> Succinyl-CoA. 2-Oxoglutarate + CoA + NAD+ <=> Succinyl-CoA + CO2 + NADH + H+ (R08549, EC 1.2.1.105). Catalysed by 2-oxoglutarate dehydrogenase E1 component: 113310801, 113313167, 113322874, 113343563; dihydrolipoyl dehydrogenase: 113333129, 113334818, 113347002, 113358155; 2-oxoglutarate dehydrogenase E2 component (dihydrolipoamide succinyltransferase): 113287983, 113303802, 113333314, 113347365.
* L-Glutamate <=> L-Glutamyl 5-phosphate. ATP + L-Glutamate <=> ADP + L-Glutamyl 5-phosphate (R00239, EC 2.7.2.11). Catalysed by delta-1-pyrroline-5-carboxylate synthetase: 113308039, 113309744, 113310343, 113320821, 113344699.
* L-Glutamate <=> N-Acetyl-L-glutamate. Acetyl-CoA + L-Glutamate <=> CoA + N-Acetyl-L-glutamate (R00259, EC 2.3.1.1). Catalysed by glutamate N-acetyltransferase / amino-acid N-acetyltransferase: 113314286, 113343043; amino-acid N-acetyltransferase: 113286228, 113288523.
* N-Acetyl-L-glutamate <=> N-Acetyl-L-glutamate 5-phosphate. ATP + N-Acetyl-L-glutamate <=> ADP + N-Acetyl-L-glutamate 5-phosphate (R02649, EC 2.7.2.8). Catalysed by acetylglutamate kinase: 113297237.
* Uroporphyrinogen I <=> Coproporphyrinogen I. Uroporphyrinogen I <=> Coproporphyrinogen I + 4 CO2 (R04972, EC 4.1.1.37). Catalysed by uroporphyrinogen decarboxylase: 113299183, 113310709, 113322501, 113358403.
* Coproporphyrinogen III <=> Coproporphyrin III. Coproporphyrinogen III + 3 Oxygen <=> Coproporphyrin III + 3 Hydrogen peroxide (R04178, EC 1.3.3.15). Catalysed by protoporphyrinogen/coproporphyrinogen III oxidase: 113298086, 113333236, 113347067.
* Protoporphyrin <=> Magnesium protoporphyrin. ATP + Protoporphyrin + Magnesium cation + H2O <=> ADP + Orthophosphate + Magnesium protoporphyrin + 2 H+ (R03877, EC 6.6.1.1). Catalysed by magnesium chelatase subunit H: 113314071, 113323662; magnesium chelatase subunit D: 113310228, 113322002; magnesium chelatase subunit I: 113297066, 113302267.
* Magnesium protoporphyrin <=> Magnesium protoporphyrin monomethyl ester. S-Adenosyl-L-methionine + Magnesium protoporphyrin <=> S-Adenosyl-L-homocysteine + Magnesium protoporphyrin monomethyl ester (R04237, EC 2.1.1.11). Catalysed by magnesium-protoporphyrin O-methyltransferase: 113271534, 113281182.
* Magnesium protoporphyrin monomethyl ester <=> 13(1)-Hydroxy-magnesium-protoporphyrin IX 13-monomethyl ester. Magnesium protoporphyrin monomethyl ester + NADPH + H+ + Oxygen <=> 13(1)-Hydroxy-magnesium-protoporphyrin IX 13-monomethyl ester + NADP+ + H2O (R06265, EC 1.14.13.81). Catalysed by magnesium-protoporphyrin IX monomethyl ester (oxidative) cyclase: 113309376, 113322506.
* 13(1)-Hydroxy-magnesium-protoporphyrin IX 13-monomethyl ester <=> 13(1)-Oxo-magnesium-protoporphyrin IX 13-monomethyl ester. 13(1)-Hydroxy-magnesium-protoporphyrin IX 13-monomethyl ester + NADPH + H+ + Oxygen <=> 13(1)-Oxo-magnesium-protoporphyrin IX 13-monomethyl ester + NADP+ + 2 H2O (R06266, EC 1.14.13.81). Catalysed by magnesium-protoporphyrin IX monomethyl ester (oxidative) cyclase: 113309376, 113322506.
* 13(1)-Oxo-magnesium-protoporphyrin IX 13-monomethyl ester <=> Divinylprotochlorophyllide. 13(1)-Oxo-magnesium-protoporphyrin IX 13-monomethyl ester + NADPH + H+ + Oxygen <=> Divinylprotochlorophyllide + NADP+ + 2 H2O (R06267, EC 1.14.13.81). Catalysed by magnesium-protoporphyrin IX monomethyl ester (oxidative) cyclase: 113309376, 113322506.
* Heme <=> Heme O. Heme + H2O + trans,trans-Farnesyl diphosphate <=> Heme O + Diphosphate (R07411, EC 2.5.1.141). Catalysed by heme o synthase: 113334691, 113336923, 113357349.
* Heme O <=> Heme A. Heme O + H2O + 2 Acceptor <=> Heme A + 2 Reduced acceptor (R07412, EC 1.17.99.9). Catalysed by heme a synthase: 113279848, 113286392, 113296623.
* Heme <=> Biliverdin. Heme + 6 Reduced ferredoxin + 3 Oxygen + 6 H+ <=> Biliverdin + Fe2+ + CO + 6 Oxidized ferredoxin + 3 H2O (R11579, EC 1.14.15.20). Catalysed by heme oxygenase (biliverdin-producing, ferredoxin): 113279032, 113296158, 113308866, 113321060, 113324175, 113341056, 113355788, 113359981, 113362202.
* 3-Phospho-D-glycerate <=> 3-Phospho-D-glyceroyl phosphate. ATP + 3-Phospho-D-glycerate <=> ADP + 3-Phospho-D-glyceroyl phosphate (R01512, EC 2.7.2.3). Catalysed by phosphoglycerate kinase: 113277550, 113279948, 113290047, 113298652, 113306215, 113307786, 113312405, 113313474, 113323295, 113331765, 113337816, 113343431, 113343512, 113343551.
* 3-Phospho-D-glycerate <=> 3-Phosphonooxypyruvate. 3-Phospho-D-glycerate + NAD+ <=> 3-Phosphonooxypyruvate + NADH + H+ (R01513, EC 1.1.1.95). Catalysed by D-3-phosphoglycerate dehydrogenase / 2-oxoglutarate reductase: 113297739, 113301320, 113346715, 113356879.
* L-Serine <=> Pyruvate. L-Serine <=> Pyruvate + Ammonia (R00220, EC 4.3.1.19). Catalysed by threonine dehydratase: 113298749, 113309864, 113310303, 113338803.
* L-Serine <=> O-Phospho-L-serine. O-Phospho-L-serine + H2O <=> L-Serine + Orthophosphate (R00582, EC 3.1.3.3). Catalysed by phosphoserine phosphatase: 113271719, 113280986.
* O-Phospho-L-serine <=> 3-Phosphonooxypyruvate. O-Phospho-L-serine + 2-Oxoglutarate <=> 3-Phosphonooxypyruvate + L-Glutamate (R04173, EC 2.6.1.52). Catalysed by phosphoserine aminotransferase: 113298868, 113313445.
* L-Cystathionine <=> L-Homocysteine. L-Cystathionine + H2O <=> L-Homocysteine + Ammonia + Pyruvate (R01286, EC 4.4.1.13). Catalysed by cysteine-S-conjugate beta-lyase: 113283402, 113293997, 113295043, 113319516, 113356566.
* 2-(2'-Methylthio)ethylmalic acid <=> 3-(2'-Methylthio)ethylmalic acid (R08620, EC 4.2.1.170). Catalysed by 3-isopropylmalate/(R)-2-methylmalate dehydratase large subunit: 113318636, 113333669.
* 2-Oxo-5-methylthiopentanoic acid <=> Homomethionine. 2-Oxo-5-methylthiopentanoic acid + L-Amino acid <=> Homomethionine + 2-Oxo acid (R08622, EC 2.6.1.-). Catalysed by branched-chain amino acid aminotransferase: 113283407, 113285924, 113286720, 113356601.
* L-Homocysteine <=> L-Methionine. 5-Methyltetrahydropteroyltri-L-glutamate + L-Homocysteine <=> Tetrahydropteroyltri-L-glutamate + L-Methionine (R04405, EC 2.1.1.14). Catalysed by 5-methyltetrahydropteroyltriglutamate--homocysteine methyltransferase: 113276008, 113308795, 113313595, 113320268, 113320503.
* L-Homocysteine <=> L-Methionine. S-Methyl-L-methionine + L-Homocysteine <=> 2 L-Methionine (R11063, EC 2.1.1.10). Catalysed by homocysteine S-methyltransferase: 113347152, 113348290, 113350053, 113351919, 113357741.
* 2-Phospho-D-glycerate <=> Phosphoenolpyruvate. 2-Phospho-D-glycerate <=> Phosphoenolpyruvate + H2O (R00658, EC 4.2.1.11). Catalysed by enolase 1/2/3: 113275119, 113284259, 113295199, 113298373, 113298480, 113301902, 113303002, 113304751, 113307911, 113321380.
* 2-Phospho-D-glycerate <=> 3-Phospho-D-glycerate (R01518, EC 5.4.2.11, 5.4.2.12). Catalysed by 2,3-bisphosphoglycerate-dependent phosphoglycerate mutase: 113286889, 113325889; 2,3-bisphosphoglycerate-independent phosphoglycerate mutase: 113308696, 113322372; 2,3-bisphosphoglycerate-dependent phosphoglycerate mutase: 113289458, 113296597, 113308464, 113313513, 113314039, 113320138, 113320339, 113323051, 113323596.
* Ammonia <=> L-Glutamine. L-Glutamine + H2O <=> L-Glutamate + Ammonia (R00256, EC 6.3.5.5). Catalysed by carbamoyl-phosphate synthase large subunit: 113304378; carbamoyl-phosphate synthase small subunit: 113284020, 113299348, 113315818, 113358614.
* L-Proline <=> (S)-1-Pyrroline-5-carboxylate. L-Proline + NAD+ <=> (S)-1-Pyrroline-5-carboxylate + NADH + H+ (R01248, EC 1.5.1.2). Catalysed by pyrroline-5-carboxylate reductase: 113303001, 113317308, 113350141.
* L-Proline <=> (S)-1-Pyrroline-5-carboxylate. L-Proline + NADP+ <=> (S)-1-Pyrroline-5-carboxylate + NADPH + H+ (R01251, EC 1.5.1.2). Catalysed by pyrroline-5-carboxylate reductase: 113303001, 113317308, 113350141.
* L-Proline <=> (S)-1-Pyrroline-5-carboxylate. L-Proline + Quinone <=> (S)-1-Pyrroline-5-carboxylate + Hydroquinone (R01253, EC 1.5.5.2). Catalysed by proline dehydrogenase: 113275686, 113275687, 113275688, 113281924, 113281926, 113281927.
* ATP + Glycerol <=> ADP + sn-Glycerol 3-phosphate (R00847, EC 2.7.1.30). Catalysed by glycerol kinase: 113273312, 113282731, 113355896.
* Links sn-Glycerol 3-phosphate and Glycerol. sn-Glycerol 3-phosphate + H2O <=> Glycerol + Orthophosphate (R00841, EC 3.1.3.21). Catalysed by (DL)-glycerol-3-phosphatase: 113280895, 113297717.
* ADP <=> ATP. ATP + H2O <=> ADP + Orthophosphate (R00086, EC 3.6.1.15, 3.6.1.5). Catalysed by apyrase: 113272711, 113281677, 113320151; nucleoside-triphosphatase: 113289613, 113298798; apyrase: 113289759, 113330582, 113357165.
* Links 1-Acylglycerol and Glycerol. 1-Acylglycerol + H2O <=> Glycerol + Fatty acid (R01351, EC 3.1.1.23). Catalysed by acylglycerol lipase: 113275273, 113275589, 113278570, 113282031, 113282588, 113284573, 113287644, 113306049, 113331001, 113337676, 113337688, 113359670.
* Links D-Glyceraldehyde and D-Glycerate. D-Glyceraldehyde + NAD+ + H2O <=> D-Glycerate + NADH + H+ (R01752, EC 1.2.1.3). Catalysed by aldehyde dehydrogenase (NAD+): 113276422, 113282497, 113289286, 113297914, 113313787, 113314097, 113315326, 113320634, 113328381, 113333532, 113334861, 113335531, 113340968, 113346343, 113355794, 113356410, 113358122; aldehyde dehydrogenase family 7 member A1: 113328159, 113337233.
* Links Triacylglycerol and 1,2-Diacyl-sn-glycerol. Triacylglycerol + H2O <=> 1,2-Diacyl-sn-glycerol + Fatty acid (R02250, EC 3.1.1.3). Catalysed by TAG lipase / steryl ester hydrolase / phospholipase A2 / LPA acyltransferase: 113282928, 113296699.
* 1,2-Diacyl-sn-glycerol <=> Phosphatidate. Phosphatidate + H2O <=> 1,2-Diacyl-sn-glycerol + Orthophosphate (R02239, EC 3.1.3.4). Catalysed by phosphatidate phosphatase LPIN: 113289494, 113297584, 113309714, 113321845, 113346644, 113356831; diacylglycerol diphosphate phosphatase / phosphatidate phosphatase: 113275410, 113280443, 113282201, 113282202, 113284229, 113289983, 113359102.
* Phosphatidylserine <=> Phosphatidylethanolamine. Phosphatidylserine <=> Phosphatidylethanolamine + CO2 (R02055, EC 4.1.1.65). Catalysed by phosphatidylserine decarboxylase: 113284269, 113288359, 113334344, 113358229.
* Phosphatidylethanolamine <=> Phosphatidate. Phosphatidylethanolamine + H2O <=> Ethanolamine + Phosphatidate (R02051, EC 3.1.4.4). Catalysed by phospholipase D1/2: 113274793, 113274794, 113289031, 113291563, 113295213, 113304319, 113304588, 113306711, 113317845, 113319124, 113319388, 113341011, 113345437, 113347839, 113350555, 113355188, 113355267, 113355809; phospholipase D3/4: 113282681, 113355943.
* Phosphatidate <=> CDP-diacylglycerol. CTP + Phosphatidate <=> Diphosphate + CDP-diacylglycerol (R01799, EC 2.7.7.41). Catalysed by phosphatidate cytidylyltransferase: 113288071, 113297361, 113302056, 113302987, 113347665, 113350412.
* Phosphatidylcholine <=> Phosphatidate. Phosphatidylcholine + H2O <=> Phosphatidate + Choline (R01310, EC 3.1.4.4). Catalysed by phospholipase D1/2: 113274793, 113274794, 113289031, 113291563, 113295213, 113304319, 113304588, 113306711, 113317845, 113319124, 113319388, 113341011, 113345437, 113347839, 113350555, 113355188, 113355267, 113355809; phospholipase D3/4: 113282681, 113355943.
* Phosphatidate <=> 1-Acyl-sn-glycerol 3-phosphate. Phosphatidate + CoA <=> 1-Acyl-sn-glycerol 3-phosphate + Acyl-CoA (R02241, EC 2.3.1.51). Catalysed by 1-acyl-sn-glycerol-3-phosphate acyltransferase: 113309054, 113322058; lysocardiolipin and lysophospholipid acyltransferase: 113289292, 113330603, 113357090; lysophospholipid acyltransferase: 113276314, 113304376; lysophosphatidic acid acyltransferase / lysophosphatidylinositol acyltransferase: 113314385, 113323263; TAG lipase / steryl ester hydrolase / phospholipase A2 / LPA acyltransferase: 113282928, 113296699.
* Phosphatidylcholine <=> 1,2-Diacyl-sn-glycerol. Phosphatidylcholine + H2O <=> 1,2-Diacyl-sn-glycerol + Choline phosphate (R01312, EC 3.1.4.3). Catalysed by phospholipase C: 113271653, 113273332, 113276650, 113281457, 113309919, 113340993, 113341038, 113355805, 113355808.
* 1,2-Diacyl-sn-glycerol <=> Phosphatidate. ATP + 1,2-Diacyl-sn-glycerol <=> ADP + Phosphatidate (R02240, EC 2.7.1.107). Catalysed by diacylglycerol kinase (ATP): 113287763, 113292772, 113297756, 113297757, 113299692, 113301333, 113301339, 113303554, 113305571, 113306351, 113328909, 113328910, 113340936, 113342787, 113355687, 113356489.
* Links 1,2-Diacyl-sn-glycerol and Triacylglycerol. Phospholipid + 1,2-Diacyl-sn-glycerol <=> Lysophospholipid + Triacylglycerol (R05333, EC 2.3.1.158). Catalysed by phospholipid:diacylglycerol acyltransferase: 113314070, 113321076, 113347605, 113350354, 113351133, 113352849.
* Links Triacylglycerol and 1,2-Diacyl-sn-glycerol. Triacylglycerol + CoA <=> 1,2-Diacyl-sn-glycerol + Acyl-CoA (R02251, EC 2.3.1.20). Catalysed by diacylglycerol O-acyltransferase 1: 113295664, 113316617, 113347770, 113350524; diacylglycerol O-acyltransferase 2, plant: 113283574, 113356761; diacylglycerol O-acyltransferase 3, plant: 113347056; diacylglycerol/phytol O-acyltransferase: 113281120, 113349599, 113357461, 113362811.
* Links 1,2-Diacyl-sn-glycerol and Sulfoquinovosyldiacylglycerol. UDP-6-sulfoquinovose + 1,2-Diacyl-sn-glycerol <=> Sulfoquinovosyldiacylglycerol + UDP (R06867). Catalysed by sulfoquinovosyltransferase: 113310666, 113338869.
* Phosphatidylcholine <=> (9Z,12Z,15Z)-Octadecatrienoic acid. Phosphatidylcholine + H2O <=> 1-Acyl-sn-glycero-3-phosphocholine + (9Z,12Z,15Z)-Octadecatrienoic acid (R07859, EC 3.1.1.4). Catalysed by secretory phospholipase A2: 113327512, 113335314; TAG lipase / steryl ester hydrolase / phospholipase A2 / LPA acyltransferase: 113282928, 113296699.
* Phosphatidylcholine <=> (9Z,12Z,15Z)-Octadecatrienoic acid. Phosphatidylcholine + H2O <=> 2-Acyl-sn-glycero-3-phosphocholine + (9Z,12Z,15Z)-Octadecatrienoic acid (R07860, EC 3.1.1.32). Catalysed by phospholipase A1: 113302528; phospholipase A1: 113280377, 113284031, 113290012, 113315970, 113336907.
* Phosphatidylethanolamine <=> 1,2-Diacyl-sn-glycerol. Phosphatidylethanolamine + H2O <=> 1,2-Diacyl-sn-glycerol + Ethanolamine phosphate (R02052, EC 3.1.4.3, 3.1.4.62). Catalysed by phospholipase C: 113271653, 113273332, 113276650, 113281457, 113309919, 113340993, 113341038, 113355805, 113355808; ceramide phosphoethanolamine synthase / phosphatidylethanolamine phospholipase C: 113311140, 113323064.
* Phosphatidyl-N-methylethanolamine <=> Phosphatidyl-N-dimethylethanolamine. S-Adenosyl-L-methionine + Phosphatidyl-N-methylethanolamine <=> S-Adenosyl-L-homocysteine + Phosphatidyl-N-dimethylethanolamine (R03424, EC 2.1.1.71). Catalysed by phosphatidyl-N-methylethanolamine N-methyltransferase: 113282683, 113355942.
* Phosphatidyl-N-dimethylethanolamine <=> Phosphatidylcholine. S-Adenosyl-L-methionine + Phosphatidyl-N-dimethylethanolamine <=> S-Adenosyl-L-homocysteine + Phosphatidylcholine (R01320, EC 2.1.1.71). Catalysed by phosphatidyl-N-methylethanolamine N-methyltransferase: 113282683, 113355942.
* Phosphatidylethanolamine <=> 1,2-Diacyl-sn-glycerol. CDP-ethanolamine + 1,2-Diacyl-sn-glycerol <=> CMP + Phosphatidylethanolamine (R02057, EC 2.7.8.1). Catalysed by ethanolaminephosphotransferase: 113318894, 113334139.
* Phosphatidylserine <=> Phosphatidylethanolamine. Phosphatidylethanolamine + L-Serine <=> Phosphatidylserine + Ethanolamine (R07376, EC 2.7.8.29). Catalysed by phosphatidylserine synthase 2: 113275442, 113282170.
* ADP <=> ATP. ATP + NDP <=> ADP + Nucleoside triphosphate (R00331, EC 2.7.4.6). Catalysed by nucleoside-diphosphate kinase: 113276495, 113281551, 113296590, 113297275, 113299212, 113302576, 113313755, 113314362, 113326226, 113335377, 113353876, 113358472.
* L-Ornithine <=> L-Glutamate 5-semialdehyde. L-Ornithine + 2-Oxoglutarate <=> L-Glutamate 5-semialdehyde + L-Glutamate (R00667, EC 2.6.1.13). Catalysed by ornithine--oxo-acid transaminase: 113295411.
* L-Glutamate 5-semialdehyde <=> L-Glutamyl 5-phosphate. L-Glutamate 5-semialdehyde + Orthophosphate + NADP+ <=> L-Glutamyl 5-phosphate + NADPH + H+ (R03313, EC 1.2.1.41). Catalysed by delta-1-pyrroline-5-carboxylate synthetase: 113308039, 113309744, 113310343, 113320821, 113344699.
* N-Acetyl-L-glutamate 5-semialdehyde <=> N-Acetyl-L-glutamate 5-phosphate. N-Acetyl-L-glutamate 5-semialdehyde + Orthophosphate + NADP+ <=> N-Acetyl-L-glutamate 5-phosphate + NADPH + H+ (R03443, EC 1.2.1.38). Catalysed by N-acetyl-gamma-glutamyl-phosphate reductase: 113323982, 113349748, 113357637.
* L-Ornithine <=> Putrescine. L-Ornithine <=> Putrescine + CO2 (R00670, EC 4.1.1.17). Catalysed by ornithine decarboxylase: 113289037, 113291591, 113328939.
* N-Methylputrescine <=> 1-Methylpyrrolinium. N-Methylputrescine + Oxygen + H+ <=> 1-Methylpyrrolinium + Hydrogen peroxide + Ammonia (R04027, EC 1.4.3.21). Catalysed by primary-amine oxidase: 113275136, 113275220, 113275222, 113276172, 113282356, 113296430, 113304618, 113305321, 113305398, 113317514, 113335942, 113340990, 113344052, 113346310, 113347115, 113350725.
* S-Adenosylmethioninamine + Putrescine <=> Spermidine. S-Adenosylmethioninamine + Putrescine <=> 5'-Methylthioadenosine + Spermidine (R01920, EC 2.5.1.16). Catalysed by spermidine synthase: 113276420, 113282498, 113297918, 113299132, 113322813, 113338425, 113342144, 113358461.
* sn-Glycerol 3-phosphate <=> Glycerone phosphate. sn-Glycerol 3-phosphate + NAD+ <=> Glycerone phosphate + NADH + H+ (R00842, EC 1.1.1.8). Catalysed by glycerol-3-phosphate dehydrogenase (NAD+): 113274414, 113276516, 113277271, 113278726, 113278761, 113283641, 113293307, 113310628, 113318997, 113322528, 113327539, 113341829, 113348812, 113357883.
* sn-Glycerol 3-phosphate <=> Glycerone phosphate. sn-Glycerol 3-phosphate + FAD <=> Glycerone phosphate + FADH2 (R00848, EC 1.1.5.3). Catalysed by glycerol-3-phosphate dehydrogenase: 113287686, 113347712, 113350445.

This pathway is Biosynthesis of secondary metabolites - Papaver somniferum (opium poppy).
KEGG pathway psom01110
